CMP-3-deoxy-D-manno-octulosonate biosynthesis in an organism or community that the file does not name
Subsystem of bin_207 (David-Lee86/min-com-choc), a genome-scale metabolic model of an organism or community that the file does not name. It holds 5 reactions and 3 genes.

- D-ribulose 5-phosphate => aldehydo-D-arabinose 5-phosphate in the cytosol. D-Arabinose-5-phosphate ketol-isomerase, encoded by bin_207_contig6_285336_286199_-.
- aldehydo-D-arabinose 5-phosphate <=> D-arabinofuranose 5-phosphate in the cytosol. RXN-16804, no gene assigned.
- D-arabinofuranose 5-phosphate + H2O + phosphoenolpyruvate => 3-deoxy-D-manno-octulosonate 8-phosphate + phosphate in the cytosol. 2-Dehydro-3-deoxy-D-octonate-8-phosphate, encoded by bin_207_contig10_333790_334467_+.
- 3-deoxy-D-manno-octulosonate 8-phosphate + H2O => 3-deoxy-α-D-manno-2-octulosonate + phosphate in the cytosol. 3-Deoxy-D-manno-octulosonate-8-phosphate 8-phosphohydrolase, no gene assigned.
- 3-deoxy-α-D-manno-2-octulosonate + CTP => CMP-3-deoxy-β-D-manno-octulosonate + diphosphate in the cytosol. CTP:3-deoxy-D-manno-octulosonate cytidylyltransferase, encoded by bin_207_contig10_151688_152569_+.

Genes: bin_207_contig10_333790_334467_+, bin_207_contig6_285336_286199_-, bin_207_contig10_151688_152569_+